Reactions with no subsystem in Homo sapiens
Subsystem of reconA (resendislab/Modeling_Heterogeneity_Cancer_Metabolism_MICOM), a genome-scale metabolic model of Homo sapiens. It holds 121 reactions and 23 genes.

reaction | equation | compartment | EC | gene rule | PMID
EX_1glyc_hs_b | 1-acyl-sn-glycerol 3-phosphate => | boundary | - | - | -
EX_Rtotal_b | fatty acid anion => | boundary | - | - | -
EX_abt_b | L-arabinitol => | boundary | - | - | -
EX_ac_b | acetate => | boundary | - | - | -
EX_ach_b | acetylcholine => | boundary | - | - | -
EX_aicar_b | 5-amino-1-(5-phospho-D-ribosyl)imidazole-4-carboxamide(2-) => | boundary | - | - | -
EX_akg_b | 2-oxoglutarate(2-) => | boundary | - | - | -
EX_ala_L_b | L-alanine <=> | boundary | - | - | -
EX_arg_L_b | L-argininium(1+) <=> | boundary | - | - | -
EX_asp_L_b | L-aspartate(1-) <=> | boundary | - | - | -
EX_ca2_b | calcium(2+) <=> | boundary | - | - | -
EX_cbasp_b | N-carbamoyl-L-aspartate(2-) => | boundary | - | - | -
EX_chol_b | choline <=> | boundary | - | - | -
EX_chsterol_b | cholesterol => | boundary | - | - | -
EX_cit_b | citrate(3-) => | boundary | - | - | -
EX_cl_b | chloride <=> | boundary | - | - | -
EX_co2_b | CO2 => | boundary | - | - | -
EX_cys_L_b | L-cysteine <=> | boundary | - | - | -
EX_dctp_b | dCTP => | boundary | - | - | -
EX_dgtp_b | dGTP => | boundary | - | - | -
EX_dttp_b | dTTP(4-) => | boundary | - | - | -
EX_fol_b | folic acid <=> | boundary | - | - | -
EX_for_b | formate => | boundary | - | - | -
EX_fum_b | fumarate(2-) => | boundary | - | - | -
EX_gal_b | D-galactose <=> | boundary | - | - | -
EX_gln_L_b | L-glutamine => | boundary | - | - | -
EX_glu_L_b | L-glutamate(1-) <=> | boundary | - | - | -
EX_gly_b | glycine <=> | boundary | - | - | -
EX_glyb_b | glycine betaine => | boundary | - | - | -
EX_glyc3p_b | sn-glycerol 3-phosphate(2-) => | boundary | - | - | -
EX_h2o2_b | hydrogen peroxide => | boundary | - | - | -
EX_h2o_b | H2O => | boundary | - | - | -
EX_h_b | H+ => | boundary | - | - | -
EX_hco3_b | hydrogencarbonate => | boundary | - | - | -
EX_his_L_b | L-histidine <=> | boundary | - | - | -
EX_ile_L_b | L-isoleucine <=> | boundary | - | - | -
EX_inost_b | myo-inositol <=> | boundary | - | - | -
EX_leu_L_b | L-leucine <=> | boundary | - | - | -
EX_lnlc_b | linoleate => | boundary | - | - | -
EX_lys_L_b | L-lysinium(1+) <=> | boundary | - | - | -
EX_met_L_b | L-methionine <=> | boundary | - | - | -
EX_mthgxl_b | methylglyoxal => | boundary | - | - | -
EX_na1_b | sodium(1+) <=> | boundary | - | - | -
EX_ncam_b | nicotinamide <=> | boundary | - | - | -
EX_nh4_b | ammonium => | boundary | - | - | -
EX_o2_b | dioxygen <=> | boundary | - | - | -
EX_orot_b | orotate => | boundary | - | - | -
EX_oxa_b | oxalate(2-) => | boundary | - | - | -
EX_pe_hs_b | phosphatidylethanolamine => | boundary | - | - | -
EX_phe_L_b | L-phenylalanine <=> | boundary | - | - | -
EX_pi_b | phosphate <=> | boundary | - | - | -
EX_pnto_R_b | pantothenic acid <=> | boundary | - | - | -
EX_ppa_b | propionate => | boundary | - | - | -
EX_pro_L_b | L-proline => | boundary | - | - | -
EX_ps_hs_b | phosphatidyl-L-serine(1-) => | boundary | - | - | -
EX_ptrc_b | 1,4-butanediammonium => | boundary | - | - | -
EX_pydxn_b | pyridoxine <=> | boundary | - | - | -
EX_pyr_b | pyruvate <=> | boundary | - | - | -
EX_ribflv_b | riboflavin <=> | boundary | - | - | -
EX_ser_L_b | L-serine <=> | boundary | - | - | -
EX_slfcys_b | S-sulfo-L-cysteine => | boundary | - | - | -
EX_so4_b | sulfate <=> | boundary | - | - | -
EX_spc_hs_b | sphingosylphosphocholine acid => | boundary | - | - | -
EX_taur_b | taurine => | boundary | - | - | -
EX_thm_b | thiamine(1+) <=> | boundary | - | - | -
EX_thr_L_b | L-threonine <=> | boundary | - | - | -
EX_trp_L_b | L-tryptophan <=> | boundary | - | - | -
EX_tyr_L_b | L-tyrosine <=> | boundary | - | - | -
EX_urea_b | Urea => | boundary | - | - | -
EX_utp_b | UTP(4-) => | boundary | - | - | -
EX_val_L_b | L-valine <=> | boundary | - | - | -
EX_xmp_b | 5'-xanthylate(2-) => | boundary | - | - | -
R_group_phosphotase_3: R group phosphotase 3 | ATP(4-) + coenzyme A(4-) + fatty acid anion + 4 H+ => AMP(2-) + diphosphate(3-) + fatty acyl-CoA | cytoplasm | - | - | -
r0267: CMP-N-acetylneuraminate,ferrocytochrome-b5:oxygen oxidoreductase (N-acetyl-hydroxylating) Aminosugars metabolism EC:1.14.18.2 | dioxygen + H+ + NADH(2-) + CMP-N-acetyl-beta-neuraminate(2-) <=> H2O + NAD(1-) + CMP-N-glycoloyl-beta-neuraminate(2-) | cytoplasm | 1.14.18.2 | - | 11211935, 2249689, 8112313
r0268: cytidine monophospho-N-acetylneuraminic acid hydroxylase  EC:1.14.18.2 | dioxygen + H+ + NADPH(4-) + CMP-N-acetyl-beta-neuraminate(2-) <=> H2O + NADP(3-) + CMP-N-glycoloyl-beta-neuraminate(2-) | cytoplasm | 1.14.18.2 | - | 10052592, 1964451, 2249689
r0409: UTP:Sedoheptulose 7-phosphate 1-phosphotransferase EC:2.7.1.11 | UTP(4-) + sedoheptulose 7-phosphate(2-) <=> H+ + UDP(3-) + sedoheptulose 1,7-bisphosphate(4-) | cytoplasm | 2.7.1.11 | - | 11945275
r0407: Sedoheptulose 1,7-bisphosphate D-glyceraldehyde-3-phosphate-lyase Carbon fixation EC:4.1.2.13 | sedoheptulose 1,7-bisphosphate(4-) <=> glycerone phosphate(2-) + D-erythrose 4-phosphate(2-) | cytoplasm | 4.1.2.13 | ALDOA or ALDOB or ALDOC | 10214945, 2198022, 4052378, 4084320, 6952783
r0510: steroyl-CoA,hydrogen-donor:oxygen oxidoreductase Polyunsaturated fatty acid biosynthesis EC:1.14.19.1 | dioxygen + palmitoyl-CoA(4-) + 2 Ferrocytochrome b5 <=> 2 H2O + 2 ferricytochrome b5 + palmitoleoyl-CoA(4-) | cytoplasm | 1.14.19.1 | SCD or SCD5 | 15907797, 17530838, 18286258
r0511: steroyl-CoA,hydrogen-donor:oxygen oxidoreductase Polyunsaturated fatty acid biosynthesis EC:1.14.19.1 | dioxygen + stearoyl-CoA(4-) + 2 Ferrocytochrome b5 <=> 2 H2O + oleoyl-CoA(4-) + 2 ferricytochrome b5 | cytoplasm | 1.14.19.1 | SCD or SCD5 | 15907797, 17530838, 18286258
OAADC: oxaloacetate decarboxylase | H+ + oxaloacetate(2-) => pyruvate + CO2 | cytoplasm | 1.1.1.38, 1.1.1.40, 4.1.1.3 | - | -
PYRSMCT1: puryvate transport by SMCT1 | sodium(1+) [extracellular space] + pyruvate [extracellular space] <=> sodium(1+) [cytoplasm] + pyruvate [cytoplasm] | several | - | SLC5A8 | 14966140, 24653705
ACSMCT1: acetate transport by SMCT1 | sodium(1+) [extracellular space] + acetate [extracellular space] <=> sodium(1+) [cytoplasm] + acetate [cytoplasm] | several | - | SLC5A8 | 14966140, 24653705
BETBGTtc: betaine transport by BGT | sodium(1+) [extracellular space] + chloride [extracellular space] + glycine betaine [extracellular space] <=> sodium(1+) [cytoplasm] + chloride [cytoplasm] + glycine betaine [cytoplasm] | several | - | SLC6A12 | 12839828, 1370453, 15321791, 24653705, 8872956
CLCFTRte: chloride transport by CFTR | chloride [cytoplasm] <=> chloride [extracellular space] | several | - | CFTR | 16113406, 17021796, 23378596, 24653705
ALAB0AT3tc: alanine transport by B0AT3 | sodium(1+) [extracellular space] + L-alanine [extracellular space] + chloride [extracellular space] => sodium(1+) [cytoplasm] + L-alanine [cytoplasm] + chloride [cytoplasm] | several | - | SLC6A18 and CLTRN | 15804236, 18400692, 19472175, 19478081, 24653705
biomass_protein: protein component of biomass | 0.71619 L-alanine + 0.508867 L-argininium(1+) + 0.395779 L-asparagine + 0.499448 L-aspartate(1-) + 0.0659646 L-cysteine + 0.461756 L-glutamine + 0.546558 L-glutamate(1-) + 0.7633 glycine + 0.179051 L-histidine + 0.405212 L-isoleucine + 0.77272 L-leucine + 0.838683 L-lysinium(1+) + 0.216742 L-methionine + 0.367521 L-phenylalanine + 0.584249 L-proline + 0.555992 L-serine + 0.442904 L-threonine + 0.018847 L-tryptophan + 0.226161 L-tyrosine + 0.499448 L-valine + 29.2504 ATP(4-) + 29.2504 H2O => protein component of biomass + 29.2504 ADP(3-) + 29.2504 phosphate + 29.2504 H+ | cytoplasm | - | - | 23455439
AIRCr_PRASCS: phosphoribosylaminoimidazole carboxylase / phosphoribosylaminoimidazolesuccinocarboxamide synthase | CO2 + 5-amino-1-(5-phosphonato-D-ribosyl)imidazol-3-ium + ATP(4-) + L-aspartate(1-) <=> 2 H+ + ADP(3-) + phosphate + SAICAR(4-) | cytoplasm | - | PAICS | -
biomass_reaction: Generic human biomass reaction | 0.706 protein component of biomass + 0.014 DNA component of biomass + 0.058 RNA component of biomass + 0.071 carbohydrate component of biomass + 0.097 lipid component of biomass + 0.054 other component of biomass => Biomass: total | cytoplasm | - | - | 23455439
ALAPAT4te: transport of alanine  via PAT4 | L-alanine [extracellular space] <=> L-alanine [cytoplasm] | several | - | SLC36A4 | 16415531, 21097500, 21501141, 24653705
CYSSNAT4te: cysteine transport by SNAT4 | sodium(1+) [extracellular space] + L-cysteine [extracellular space] <=> sodium(1+) [cytoplasm] + L-cysteine [cytoplasm] | several | - | SLC38A4 | 12845534, 16148032, 16621896, 18195088, 19015196, 20304764, 24653705
FOLOAT1tc: folate transport by OAT1 | sodium(1+) [extracellular space] + folic acid [extracellular space] + 2-oxoglutarate(2-) [cytoplasm] <=> sodium(1+) [cytoplasm] + folic acid [cytoplasm] + 2-oxoglutarate(2-) [extracellular space] | several | - | SLC22A6 | 11826280, 12852262, 15039295, 24653705
FOLOAT2tc: folate transport by OATS | folic acid [extracellular space] + sulfate [cytoplasm] <=> folic acid [cytoplasm] + sulfate [extracellular space] | several | - | SLC22A7 or SLC22A8 or SLC22A11 | 12852262, 11826280, 21568705, 24653705
FOLOATPtc: folate transport by OATP | folic acid [extracellular space] + hydrogencarbonate [cytoplasm] <=> folic acid [cytoplasm] + hydrogencarbonate [extracellular space] | several | - | SLCO1A2 or SLCO1B1 | 9334206, 14576850, 21568705, 24653705
ILEB0AT2tc: isoleucine transport by B0AT2 | sodium(1+) [extracellular space] + L-isoleucine [extracellular space] <=> sodium(1+) [cytoplasm] + L-isoleucine [cytoplasm] | several | - | - | 16540203, 21521612, 21568940, 24653705
LEUB0AT2tc: leucine transport by B0AT2 | sodium(1+) [extracellular space] + L-leucine [extracellular space] <=> sodium(1+) [cytoplasm] + L-leucine [cytoplasm] | several | - | - | 16540203, 21521612, 21568940, 24653705
METB0AT2tc: methionine transport by B0AT2 | sodium(1+) [extracellular space] + L-methionine [extracellular space] <=> sodium(1+) [cytoplasm] + L-methionine [cytoplasm] | several | - | SLC38A4 | 12845534, 16148032, 16540203, 16621896, 18195088, 19015196, 20304764, 21521612, 21568940, 24653705
PPASMCT1: propionate transport by SMCT1 | sodium(1+) [extracellular space] + propionate [extracellular space] <=> sodium(1+) [cytoplasm] + propionate [cytoplasm] | several | - | SLC5A8 | 14966140, 24653705
PROB0AT2tc: proline transport by B0AT2 | sodium(1+) [extracellular space] + L-proline [extracellular space] <=> sodium(1+) [cytoplasm] + L-proline [cytoplasm] | several | - | - | 16540203, 21521612, 21568940, 24653705
VALB0AT2tc: valine transport by B0AT2 | sodium(1+) [extracellular space] + L-valine [extracellular space] <=> sodium(1+) [cytoplasm] + L-valine [cytoplasm] | several | - | - | 16540203, 21521612, 21568940, 24653705
PROPAT4te: transport of proline via PAT4 | L-proline [extracellular space] <=> L-proline [cytoplasm] | several | - | SLC36A4 | 16415531, 21097500, 21501141, 24653705
ARGB0AT3tc: arginine transport by B0AT3 | sodium(1+) [extracellular space] + chloride [extracellular space] + L-argininium(1+) [extracellular space] => sodium(1+) [cytoplasm] + chloride [cytoplasm] + L-argininium(1+) [cytoplasm] | several | - | SLC6A18 and CLTRN | 15804236, 18400692, 19472175, 19478081, 24653705
ASNB0AT3tc: asparagine transport by B0AT3 | sodium(1+) [extracellular space] + chloride [extracellular space] + L-asparagine [extracellular space] => sodium(1+) [cytoplasm] + chloride [cytoplasm] + L-asparagine [cytoplasm] | several | - | SLC6A18 and CLTRN | 15804236, 18400692, 19472175, 19478081, 24653705
CYSB0AT3tc: cysteine transport by B0AT3 | sodium(1+) [extracellular space] + chloride [extracellular space] + L-cysteine [extracellular space] => sodium(1+) [cytoplasm] + chloride [cytoplasm] + L-cysteine [cytoplasm] | several | - | SLC6A18 and CLTRN | 15804236, 18400692, 19472175, 19478081, 24653705
GLUB0AT3tc: glutamate transport by B0AT3 | sodium(1+) [extracellular space] + chloride [extracellular space] + L-glutamate(1-) [extracellular space] => sodium(1+) [cytoplasm] + chloride [cytoplasm] + L-glutamate(1-) [cytoplasm] | several | - | SLC6A18 and CLTRN | 15804236, 18400692, 19472175, 19478081, 24653705
GLYB0AT3tc: glycine transport by B0AT3 | sodium(1+) [extracellular space] + chloride [extracellular space] + glycine [extracellular space] => sodium(1+) [cytoplasm] + chloride [cytoplasm] + glycine [cytoplasm] | several | - | SLC6A18 and CLTRN | 15804236, 18400692, 19472175, 19478081, 24653705
ILEB0AT3tc: iso-leucine transport by B0AT3 | sodium(1+) [extracellular space] + chloride [extracellular space] + L-isoleucine [extracellular space] => sodium(1+) [cytoplasm] + chloride [cytoplasm] + L-isoleucine [cytoplasm] | several | - | SLC6A18 and CLTRN | 15804236, 18400692, 19472175, 19478081, 24653705
LEUB0AT3tc: leucine transport by B0AT3 | sodium(1+) [extracellular space] + chloride [extracellular space] + L-leucine [extracellular space] => sodium(1+) [cytoplasm] + chloride [cytoplasm] + L-leucine [cytoplasm] | several | - | SLC6A18 and CLTRN | 15804236, 18400692, 19472175, 19478081, 24653705
METB0AT3tc: methionine transport by B0AT3 | sodium(1+) [extracellular space] + chloride [extracellular space] + L-methionine [extracellular space] => sodium(1+) [cytoplasm] + chloride [cytoplasm] + L-methionine [cytoplasm] | several | - | SLC6A18 and CLTRN | 15804236, 18400692, 19472175, 19478081, 24653705
PHEB0AT3tc: phenylalanine transport by B0AT3 | sodium(1+) [extracellular space] + chloride [extracellular space] + L-phenylalanine [extracellular space] => sodium(1+) [cytoplasm] + chloride [cytoplasm] + L-phenylalanine [cytoplasm] | several | - | SLC6A18 and CLTRN | 15804236, 18400692, 19472175, 19478081, 24653705
SERB0AT3tc: serine transport by B0AT3 | sodium(1+) [extracellular space] + chloride [extracellular space] + L-serine [extracellular space] => sodium(1+) [cytoplasm] + chloride [cytoplasm] + L-serine [cytoplasm] | several | - | SLC6A18 and CLTRN | 15804236, 18400692, 19472175, 19478081, 24653705
TRPB0AT3tc: tyrptophan transport by B0AT3 | sodium(1+) [extracellular space] + chloride [extracellular space] + L-tryptophan [extracellular space] => sodium(1+) [cytoplasm] + chloride [cytoplasm] + L-tryptophan [cytoplasm] | several | - | SLC6A18 and CLTRN | 15804236, 18400692, 19472175, 19478081, 24653705
TYRB0AT3tc: tyrosine transport by B0AT3 | sodium(1+) [extracellular space] + chloride [extracellular space] + L-tyrosine [extracellular space] => sodium(1+) [cytoplasm] + chloride [cytoplasm] + L-tyrosine [cytoplasm] | several | - | SLC6A18 and CLTRN | 15804236, 18400692, 19472175, 19478081, 24653705
VALB0AT3tc: valine transport by B0AT3 | sodium(1+) [extracellular space] + chloride [extracellular space] + L-valine [extracellular space] => sodium(1+) [cytoplasm] + chloride [cytoplasm] + L-valine [cytoplasm] | several | - | SLC6A18 and CLTRN | 15804236, 18400692, 19472175, 19478081, 24653705
fumt: Fumarate transport | fumarate(2-) [extracellular space] <=> fumarate(2-) [cytoplasm] | several | - | - | -
xmpt: Xanthosine 5-phosphate transport | 5'-xanthylate(2-) [extracellular space] <=> 5'-xanthylate(2-) [cytoplasm] | several | - | - | -
biomass_DNA: DNA component of biomass | 0.941643 dATP(4-) [nucleus] + 0.674429 dCTP [nucleus] + 0.707 dGTP [nucleus] + 0.935071 dTTP(4-) [nucleus] => DNA component of biomass [cytoplasm] | several | - | - | 23455439
biomass_RNA: RNA component of biomass | 0.925862 ATP(4-) + 0.673034 CTP(4-) + 0.622707 GTP(4-) + 0.921483 UTP(4-) => RNA component of biomass | cytoplasm | - | - | 23455439
biomass_carbohydrate: carbohydrate component of biomass | 3.87592 D-glucopyranose 6-phosphate(2-) => carbohydrate component of biomass | cytoplasm | - | - | 23455439
biomass_lipid: lipid component of biomass | 0.21032 cholesterol + 0.120186 cardiolipin + 0.240361 1-phosphatidyl-1D-myo-inositol(1-) + 1.59237 phosphatidylcholine + 0.570866 phosphatidylethanolamine + 0.0300412 phosphatidylglycerol(1-) + 0.180268 sphingomyelin d18:1(1+) + 0.0600928 phosphatidyl-L-serine(1-) => lipid component of biomass | cytoplasm | - | - | 23455439
r1168: EC:2.3.1.26 | cholesterol + linoleoyl-CoA => coenzyme A(4-) + cholesteryl linoleate | endoplasmic reticulum | 2.3.1.26 | SOAT1 or SOAT2 | 2760547, 7822296, 9242919
r1179: EC:3.1.1.13 | H2O + cholesteryl linoleate => H+ + cholesterol + linoleate | endoplasmic reticulum | 3.1.1.13 | CEL or LIPA | 11230747, 8112342

Genes: ALDOA, ALDOB, ALDOC, SCD, SCD5, SOAT1, SOAT2, CEL, LIPA, SLC5A8, SLC6A18, CLTRN, SLC36A4, SLC6A12, CFTR, SLC38A4, SLC22A6, SLC22A7, SLC22A8, SLC22A11, SLCO1A2, SLCO1B1, PAICS